1217694.0 (lanl/friendlyNets): Nicotinate and nicotinamide metabolism
Organism: Acinetobacter sp. CIP 64.2
15 reactions and 17 genes.
The model file names no subsystems; reactions are grouped by the subsystem or pathway that their identifiers have in BiGG, VMH, KEGG or MetaCyc, so a group may be only a fragment of its pathway.

- H2O + NAD => AMP + 2 H+ + Nicotinamide ribonucleotide in the cytosol. NAD+ phosphohydrolase (EC 3.6.1.22, 3.6.1.9), encoded by ENX12704.1.
- Nicotinamide ribonucleotide + H2O => N-Ribosylnicotinamide + Phosphate in the cytosol. Nicotinamide ribonucleotide phosphohydrolase (EC 3.1.3.5), encoded by ENX12072.1 or ENX12505.1.
- PPi + Nicotinamide ribonucleotide <=> Nicotinamide + PRPP in the cytosol. nicotinamide-D-ribonucleotide:diphosphate phospho-alpha-D-ribosyltransferase (EC 2.4.2.12), encoded by ENX17750.1.
- H+ + PRPP + Quinolinate => CO2 + PPi + Nicotinate ribonucleotide in the cytosol. Nicotinate-nucleotide:pyrophosphate phosphoribosyltransferase (carboxylating) (EC 2.4.2.19), encoded by ENX16345.1.
- Nicotinate ribonucleotide + H2O => Nicotinate D-ribonucleoside + Phosphate in the cytosol. Nicotinate D-ribonucleotide phosphohydrolase (EC 3.1.3.5), encoded by ENX12072.1 or ENX12505.1 or ENX17378.1.
- PPi + Nicotinate ribonucleotide <=> PRPP + Niacin in the cytosol. Nicotinate D-ribonucleotide:diphosphate phosphoribosyltransferase (EC 2.4.2.11), encoded by ENX18466.1.
- H2O + ATP + PRPP + Niacin => ADP + Phosphate + PPi + H+ + Nicotinate ribonucleotide in the cytosol. nicotinic acid mononucleotide pyrophosphorylase (EC 2.4.2.11, 6.3.4.21), encoded by ENX18466.1.
- ATP + Nicotinate ribonucleotide => PPi + Deamido-NAD in the cytosol. ATP:nicotinamide-nucleotide adenylyltransferase (EC 2.7.7.1, 2.7.7.18), no gene assigned.
- Deamido-NAD + ATP + NH3 => NAD + PPi + AMP + 2 H+ in the cytosol. deamido-NAD+:ammonia ligase (AMP-forming) (EC 6.3.1.5, 6.3.5.1), encoded by ENX17592.1.
- H2O + Nicotinamide => Niacin + NH3 in the cytosol. Nicotinamide amidohydrolase (EC 3.5.1.19, 3.5.1.4), encoded by ENX18449.1.
- ATP + Nicotinamide ribonucleotide => NAD + PPi in the cytosol. ATP:nicotinamide-nucleotide adenylyltransferase (EC 2.7.7.1, 2.7.7.18), encoded by ENX13361.1.
- NAD + NADPH <=> NADH + NADP in the cytosol. NADPH:NAD+ oxidoreductase (B-specific) (EC 1.6.1.1, 1.6.1.2, 1.6.1.3), encoded by ENX17422.1 or ENX15784.1 or ENX17424.1 or ENX17423.1.
- ATP + NAD => NADP + ADP + H+ in the cytosol. ATP:NAD+ 2'-phosphotransferase (EC 2.7.1.23), encoded by ENX15709.1.
- O2 + L-Aspartate => H2O2 + H+ + Iminoaspartate in the cytosol. L-aspartate:oxygen oxidoreductase (EC 1.4.3.16), encoded by ENX13342.1.
- Iminoaspartate + Glycerone-phosphate => Quinolinate + 2 H2O + Phosphate in the cytosol. glycerone phosphate:iminosuccinate alkyltransferase (cyclizing) (EC 2.5.1.72), encoded by ENX17756.1.